NausubeliERTm2 (maureencarey/paradigm): Cell Envelope Biosynthesis
Organism: an organism or community that the file does not name
25 reactions and 6 genes.
The model file names no subsystems; reactions are grouped by the subsystem or pathway that their identifiers have in BiGG, VMH, KEGG or MetaCyc, so a group may be only a fragment of its pathway.

1. Acyl-[acyl-carrier-protein] synthetase  (n-C18:1) (AACPS5)
   Acyl carrier protein + ATP + Octadecenoate (n-C18:1) => AMP + Cis-octadec-11-enoyl-[acyl-carrier protein] (n-C18:1) + Diphosphate  (cytoplasm)
   Genes: NERG_02008-t26_1-p1

2. Acyl-[acyl-carrier-protein] synthetase  (n-C18:0) (AACPS6), EC 6.2.1.20
   Acyl carrier protein + ATP + Octadecanoate (n-C18:0) => AMP + Octadecanoyl-ACP (n-C18:0ACP) + Diphosphate  (cytoplasm)
   Genes: NERG_02008-t26_1-p1

3. Acyl-[acyl-carrier-protein] synthetase  (n-C8:0) (AACPS9), EC 6.2.1.
   Acyl carrier protein + ATP + Octanoate (n-C8:0) => AMP + Octanoyl-ACP (n-C8:0ACP) + Diphosphate  (cytoplasm)
   Genes: NERG_02008-t26_1-p1

4. Mannose-1-phosphate guanylyltransferase (GDP) (MAN1PT2), EC 2.7.7.22
   GDP + H+ + D-Mannose 1-phosphate => GDP-D-mannose + Phosphate  (cytoplasm)
   Genes: NERG_02019-t26_1-p1

5. Acyl-[acyl-carrier-protein] synthetase (n-C14:0) (AACPS1), EC 6.2.1.20
   Acyl carrier protein + ATP + Tetradecanoate (n-C14:0) => AMP + Myristoyl-ACP (n-C14:0ACP) + Diphosphate  (cytoplasm)
   Genes: NERG_02008-t26_1-p1

6. Acyl-[acyl-carrier-protein] synthetase  (n-C16:0) (AACPS3), EC 6.2.1.20
   Acyl carrier protein + ATP + Hexadecanoate (n-C16:0) => AMP + Palmitoyl-ACP (n-C16:0ACP) + Diphosphate  (cytoplasm)
   Genes: NERG_02008-t26_1-p1

7. Acyl-[acyl-carrier-protein] synthetase  (n-C16:1) (AACPS4)
   Acyl carrier protein + ATP + Hexadecenoate (n-C16:1) => AMP + Cis-hexadec-9-enoyl-[acyl-carrier protein] (n-C16:1) + Diphosphate  (cytoplasm)
   Genes: NERG_02008-t26_1-p1

8. Acyl-[acyl-carrier-protein] synthetase  (n-C12:0) (AACPS7), EC 6.2.1.
   Acyl carrier protein + ATP + Dodecanoate (n-C12:0) => AMP + Dodecanoyl-ACP (n-C12:0ACP) + Diphosphate  (cytoplasm)
   Genes: NERG_02008-t26_1-p1

9. UTP-glucose-1-phosphate uridylyltransferase (irreversible) (GALUi), EC 2.7.7.64, 2.7.7.9
   D-Glucose 1-phosphate + H+ + UTP => Diphosphate + UDPglucose  (cytoplasm)
   Genes: NERG_01403-t26_1-p1 or NERG_02019-t26_1-p1

10. Glucose-1-phosphate thymidylyltransferase (G1PTT), EC 2.7.7.24
   DTTP + D-Glucose 1-phosphate + H+ => DTDPglucose + Diphosphate  (cytoplasm)
   Genes: NERG_02019-t26_1-p1

11. Phosphoglucosamine mutase (PGAMT), EC 5.4.2.10
   D-Glucosamine 1-phosphate => D-Glucosamine 6-phosphate  (cytoplasm)
   Genes: NERG_01945-t26_1-p1

12. UDP-N-acetylglucosamine diphosphorylase (UAGDP), EC 2.7.7.23
   N-Acetyl-D-glucosamine 1-phosphate + H+ + UTP => Diphosphate + UDP-N-acetyl-D-glucosamine  (cytoplasm)
   Genes: NERG_00052-t26_1-p1

13. Acyl-[acyl-carrier-protein] synthetase  (n-C14:1) (AACPS2), EC 6.2.1.20
   Acyl carrier protein + ATP + Tetradecenoate (n-C14:1) => AMP + Diphosphate + Cis-tetradec-7-enoyl-[acyl-carrier protein] (n-C14:1)  (cytoplasm)
   Genes: NERG_02008-t26_1-p1

14. Acyl-[acyl-carrier-protein] synthetase  (n-C10:0) (AACPS8), EC 6.2.1.20
   Acyl carrier protein + ATP + Decanoate (n-C10:0) => AMP + Decanoyl-ACP (n-C10:0ACP) + Diphosphate  (cytoplasm)
   Genes: NERG_02008-t26_1-p1

15. Glutamine-fructose-6-phosphate transaminase (GF6PTA), EC 2.6.1.16
   D-Fructose 6-phosphate + L-Glutamine => D-Glucosamine 6-phosphate + L-Glutamate  (cytoplasm)
   Genes: NERG_02116-t26_1-p1

16. Fatty-acid-CoA ligase (decanoate transport via vectoral Co-A coupling) (FACOAL100t2ppc)
   ATP [cytoplasm] + CoA [cytoplasm] + Decanoate (n-C10:0) [extracellular] + H+ [extracellular] => AMP [cytoplasm] + Decanoyl-CoA (n-C10:0CoA) [cytoplasm] + H+ [cytoplasm] + Diphosphate [cytoplasm]
   Genes: NERG_02008-t26_1-p1

17. Fatty-acid-CoA ligase (hexadecenoate transport via vectoral Co-A coupling) (FACOAL161t2ppc)
   ATP [cytoplasm] + CoA [cytoplasm] + H+ [extracellular] + Hexadecenoate (n-C16:1) [extracellular] => AMP [cytoplasm] + H+ [cytoplasm] + Hexadecenoyl-CoA (n-C16:1CoA) [cytoplasm] + Diphosphate [cytoplasm]
   Genes: NERG_02008-t26_1-p1

18. Fatty-acid-CoA ligase (octadecanoate transport via vectoral Co-A coupling) (FACOAL180t2ppc)
   ATP [cytoplasm] + CoA [cytoplasm] + H+ [extracellular] + Octadecanoate (n-C18:0) [extracellular] => AMP [cytoplasm] + H+ [cytoplasm] + Diphosphate [cytoplasm] + Stearoyl-CoA (n-C18:0CoA) [cytoplasm]
   Genes: NERG_02008-t26_1-p1

19. Fatty-acid-CoA ligase (dodecanoate transport via vectoral Co-A coupling) (FACOAL120t2ppc)
   ATP [cytoplasm] + CoA [cytoplasm] + Dodecanoate (n-C12:0) [extracellular] + H+ [extracellular] => AMP [cytoplasm] + Dodecanoyl-CoA (n-C12:0CoA) [cytoplasm] + H+ [cytoplasm] + Diphosphate [cytoplasm]
   Genes: NERG_02008-t26_1-p1

20. Fatty-acid-CoA ligase (octanoate transport via vectoral Co-A coupling) (FACOAL80t2ppc)
   ATP [cytoplasm] + CoA [cytoplasm] + H+ [extracellular] + Octanoate (n-C8:0) [extracellular] => AMP [cytoplasm] + H+ [cytoplasm] + Octanoyl-CoA (n-C8:0CoA) [cytoplasm] + Diphosphate [cytoplasm]
   Genes: NERG_02008-t26_1-p1

21. Fatty-acid-CoA ligase (tetradecanoate transport via vectoral Co-A coupling) (FACOAL140t2ppc)
   ATP [cytoplasm] + CoA [cytoplasm] + H+ [extracellular] + Tetradecanoate (n-C14:0) [extracellular] => AMP [cytoplasm] + H+ [cytoplasm] + Diphosphate [cytoplasm] + Tetradecanoyl-CoA (n-C14:0CoA) [cytoplasm]
   Genes: NERG_02008-t26_1-p1

22. Fatty-acid-CoA ligase (tetradecenoate transport via vectoral Co-A coupling) (FACOAL141t2ppc)
   ATP [cytoplasm] + CoA [cytoplasm] + H+ [extracellular] + Tetradecenoate (n-C14:1) [extracellular] => AMP [cytoplasm] + H+ [cytoplasm] + Diphosphate [cytoplasm] + Tetradecenoyl-CoA (n-C14:1CoA) [cytoplasm]
   Genes: NERG_02008-t26_1-p1

23. Fatty-acid-CoA ligase (hexadecanoate transport via vectoral Co-A coupling) (FACOAL160t2ppc)
   ATP [cytoplasm] + CoA [cytoplasm] + H+ [extracellular] + Hexadecanoate (n-C16:0) [extracellular] => AMP [cytoplasm] + H+ [cytoplasm] + Palmitoyl-CoA (n-C16:0CoA) [cytoplasm] + Diphosphate [cytoplasm]
   Genes: NERG_02008-t26_1-p1

24. Fatty-acid-CoA ligase (octadecenoate transport via vectoral Co-A coupling) (FACOAL181t2ppc)
   ATP [cytoplasm] + CoA [cytoplasm] + H+ [extracellular] + Octadecenoate (n-C18:1) [extracellular] => AMP [cytoplasm] + H+ [cytoplasm] + Octadecenoyl-CoA (n-C18:1CoA) [cytoplasm] + Diphosphate [cytoplasm]
   Genes: NERG_02008-t26_1-p1

25. Fatty-acid-CoA ligase (hexanoate transport via vectoral Co-A coupling) (FACOAL60t2ppc)
   ATP [cytoplasm] + CoA [cytoplasm] + H+ [extracellular] + Hexanoate (n-C6:0) [extracellular] => AMP [cytoplasm] + H+ [cytoplasm] + Hexanoyl-CoA (n-C6:0CoA) [cytoplasm] + Diphosphate [cytoplasm]
   Genes: NERG_02008-t26_1-p1

Genes: NERG_02008-t26_1-p1, NERG_02019-t26_1-p1, NERG_01403-t26_1-p1, NERG_01945-t26_1-p1, NERG_00052-t26_1-p1, NERG_02116-t26_1-p1